iEhep (maureencarey/paradigm): Sphingolipid metabolism
Organism: an organism or community that the file does not name
5 reactions and 1 gene.
The model file names no subsystems; reactions are grouped by the subsystem or pathway that their identifiers have in BiGG, VMH, KEGG or MetaCyc, so a group may be only a fragment of its pathway.

reaction | equation | compartment | EC | gene rule | PMID
Serine C palmitoyltransferase | H+ + Palmitoyl-CoA (n-C16:0CoA) + L-Serine -> 3 Dehydrosphinganine + CO2 + CoA | cytoplasm | 2.3.1.50 | - | -
3 Dehydrosphinganine reductase | 3 Dehydrosphinganine + H+ + NADPH -> NADP+ + Sphinganine | cytoplasm | 1.1.1.102 | EHP00_263 | -
Sphingomyelin phosphodiesterase 3, neutral membrane (neutral sphingomyelinase II) | H2O + Sphingomyelin (generic) -> Choline phosphate + ceramide + H+ | cytoplasm | 3.1.4.12 | - | -
Inositol phosphorylceramide  ceramide 1  24C  phospholipase C | H2O + 0.01 Inositol phosphorylceramide ceramide 1 24C yeast specific -> Ceramide 1 Sphinganinen C240 + H+ + 1D-myo-Inositol 1-phosphate | cytoplasm | - | - | -
Inositol phosphorylceramide synthase  ceramide 1  24C   yeast specific | Ceramide 1 Sphinganinen C240 + 0.01 Phosphatidyl 1D myo inositol yeast specific -> 0.01 1 2 Diacylglycerol yeast specific + 0.01 Inositol phosphorylceramide ceramide 1 24C yeast specific | cytoplasm | - | - | -